A KEGG organism pathway
Organism: Corynebacterium pseudotuberculosis PAT10 (Prokaryotes > Bacteria > Actinomycetota > Corynebacterium)
The steps and any description are KEGG's general ones. This genome's genes are matched to them by orthology.

## Interactions and regulation (reference wiring, genes placed by orthology)
Key: -> activation, -| inhibition, => induced expression, =| repressed expression, --- binding, -+- dissociation, ..> indirect effect, -/- lost interaction, ... state change.
ptsI -> ptsH (phosphorylation)
ptsH -> ptsG; the complex of ulaA + sgaA; manP (phosphorylation)
ptsG is linked to Arbutin 6-phosphate/Salicin 6-phosphate (relation type not given)
manP -> D-Mannose 6-phosphate (phosphorylation)
The complex of ulaA + sgaA is linked to L-Ascorbate 6-phosphate (relation type not given)
ptsH -> ptsF (phosphorylation)
fruK is linked to beta-D-Fructose 1,6-bisphosphate (relation type not given)
Arbutin/Salicin is linked to ptsG (relation type not given)
D-Mannose -> manP (phosphorylation)
Ascorbate is linked to the complex of ulaA + sgaA (relation type not given)

## Genes
ptsI (CpPAT10_1226): Phosphoenolpyruvate-protein phosphotransferase [K08483; EC 2.7.3.9]
ptsH (CpPAT10_1231): Phosphocarrier protein HPr [K02784]
ptsG (CpPAT10_0931): Phosphotransferase system II Component [K02757; EC 2.7.1.-]
manP (CpPAT10_1318): PTS system, manose-specific EIIABC component [K25814; EC 2.7.1.191]
sgaA (CpPAT10_0082): PTS system, IIA component [K02821; EC 2.7.1.194]
ulaA (CpPAT10_0083): Ascorbate-specific permease IIC component ulaA [K03475]
ptsF (CpPAT10_1229): PTS system fructose-specific EIIABC component [K02770; EC 2.7.1.202]
fruK (CpPAT10_1228): 1-phosphofructokinase [K00882; EC 2.7.1.56]

Name of this pathway: Phosphotransferase system (PTS) - Corynebacterium pseudotuberculosis PAT10
KEGG pathway cpz02060
Class: Environmental Information Processing > Membrane transport
